Fructose and mannose metabolism in an organism or community that the file does not name
Subsystem of target_model_Cluster14_nrps (kaist-sbml/gem), a genome-scale metabolic model of an organism or community that the file does not name. It holds 7 reactions and 9 genes.

1. alpha-D-Glucose aldose-ketose-isomerase (R00878)
   alpha-D-glucose <-> D-Fructose  (cytoplasm)
   Genes: XNR_RS01905 or XNR_RS01890 or XNR_RS01880 or XNR_RS17365 or XNR_RS01925 or XNR_RS04435

2. protein-N(pi)-phosphohistidine:D-fructose 1-phosphotransferase (R03232)
   D-Fructose 1-phosphate + a [protein]-L-histidine <-> D-Fructose + Protein N(pi)-phospho-L-histidine  (cytoplasm)
   Genes: XNR_RS01520 and XNR_RS11840

3. protein-N(pi)-phosphohistidine:D-sorbitol 6-phosphotransferase (R05820)
   Protein N(pi)-phospho-L-histidine + D-Sorbitol <-> D-glucitol 6-phosphate + a [protein]-L-histidine  (cytoplasm)
   Genes: XNR_RS01520 and XNR_RS11840

4. protein-N(pi)-phosphohistidine:L-sorbose 1-phosphotransferase (R04076)
   keto-L-sorbose + Protein N(pi)-phospho-L-histidine <-> a [protein]-L-histidine + L-sorbose 1-phosphate  (cytoplasm)
   Genes: XNR_RS01520 and XNR_RS11840

5. protein-N(pi)-phosphohistidine:mannitol 1-phosphotransferase (R02704)
   D-Mannitol + Protein N(pi)-phospho-L-histidine <-> D-mannitol 1-phosphate + a [protein]-L-histidine  (cytoplasm)
   Genes: XNR_RS01520 and XNR_RS11840

6. protein-N(pi)-phosphohistidine:D-mannose 6-phosphotransferase (R02630)
   D-Mannose + Protein N(pi)-phospho-L-histidine <-> a [protein]-L-histidine + D-Mannose 6-phosphate  (cytoplasm)
   Genes: XNR_RS01520 and XNR_RS11840

7. D-mannose-6-phosphate aldose-ketose-isomerase (R01819)
   beta-D-fructofuranose 6-phosphate(2-) <-> D-Mannose 6-phosphate  (cytoplasm)
   Genes: XNR_RS09470

Genes: XNR_RS01520, XNR_RS11840, XNR_RS01905, XNR_RS01890, XNR_RS01880, XNR_RS17365, XNR_RS01925, XNR_RS04435, XNR_RS09470